One subsystem of Path2Models BMID000000140423, a genome-scale metabolic model of Pseudomonas putida (strain GB-1): 17 reactions and 19 genes.
The model assigns no subsystems; reactions are grouped by the KEGG pathway of their KEGG reaction, so a group may be only a fragment of its pathway. Arrows are two-way because the pipeline did not curate directions.

- D-fructofuranose 1,6-bisphosphate(4-) <-> D-glyceraldehyde 3-phosphate + glycerone phosphate in the intracellular. D-fructose-1,6-bisphosphate D-glyceraldehyde-3-phosphate-lyase (glycerone-phosphate-forming) (EC 4.1.2.13), encoded by PputGB1_5009 or MetaCyc_GIXB_5094_MONOMER. KEGG R01068, R01070.
- glycerone phosphate <-> D-glyceraldehyde 3-phosphate in the intracellular. D-glyceraldehyde-3-phosphate aldose-ketose-isomerase (EC 5.3.1.1), encoded by PputGB1_4716 or MetaCyc_GIXB_4799_MONOMER. KEGG R01015.
- D-glyceraldehyde + glycerone phosphate <-> D-fructofuranose 1-phosphate(2-) in the intracellular. D-Fructose 1-phosphate D-glyceraldehyde-3-phosphate-lyase (EC 4.1.2.13), encoded by PputGB1_5009 or MetaCyc_GIXB_5094_MONOMER. KEGG R02568.
- 2 H(+) + Protein histidine + D-fructofuranose 1-phosphate(2-) <-> beta-D-fructofuranose + Protein N(pi)-phospho-L-histidine in the intracellular. Protein-N(pai)-phosphohistidine:sugar N(pai)-phosphotransferase (EC 2.7.1.69), encoded by PputGB1_0827 or PputGB1_0829. KEGG R03232.
- H(+) + ADP + D-fructofuranose 1-phosphate(2-) <-> beta-D-fructofuranose + ATP in the intracellular. ATP:D-fructose 1-phosphotransferase (EC 2.7.1.3), encoded by PputGB1_0827 or PputGB1_0829. KEGG R00866.
- H(+) + D-fructofuranose 1,6-bisphosphate(4-) + ADP <-> ATP + D-fructofuranose 1-phosphate(2-) in the intracellular. ATP:D-fructose-1-phosphate 6-phosphotransferase (EC 2.7.1.56), encoded by PputGB1_0828 or MetaCyc_GIXB_858_MONOMER. KEGG R02071.
- (S)-lactaldehyde + glycerone phosphate <-> L-fuculose 1-phosphate(2-) in the intracellular. L-Fuculose-1-phosphate lactaldehyde-lyase (EC 4.1.2.17), encoded by PputGB1_1569. KEGG R02262.
- H2O + D-fructofuranose 1,6-bisphosphate(4-) <-> beta-D-fructofuranose 6-phosphate(2-) + phosphate in the intracellular. D-Fructose-1,6-bisphosphate 1-phosphohydrolase (EC 3.1.3.11), encoded by PputGB1_5090 or MetaCyc_GIXB_5175_MONOMER. KEGG R00762, R04780.
- beta-D-fructofuranose 6-phosphate(2-) <-> D-mannopyranose 6-phosphate(2-) in the intracellular. D-mannose-6-phosphate aldose-ketose-isomerase (EC 5.3.1.8), encoded by PputGB1_4572 or PputGB1_4917 or MetaCyc_GIXB_4650_MONOMER. KEGG R00772, R01819.
- alpha-D-mannose 1-phosphate(2-) <-> D-mannopyranose 6-phosphate(2-) in the intracellular. D-mannose 6-phosphate 1,6-phosphomutase (EC 5.4.2.8), encoded by PputGB1_5338 or MetaCyc_GIXB_5423_MONOMER. KEGG R01818.
- H(+) + D-fructofuranose 1,6-bisphosphate(4-) + ADP <-> ATP + beta-D-fructofuranose 6-phosphate(2-) in the intracellular. ATP:D-fructose-6-phosphate 1-phosphotransferase (EC 2.7.1.11), encoded by PputGB1_5090. KEGG R00756, R04779.
- H(+) + D-fructofuranose 1,6-bisphosphate(4-) + phosphate <-> diphosphate(3-) + beta-D-fructofuranose 6-phosphate(2-) in the intracellular. diphosphate:D-fructose-6-phosphate 1-phosphotransferase (EC 2.7.1.90), encoded by PputGB1_5090. KEGG R00764, R02073.
- H(+) + GTP + alpha-D-mannose 1-phosphate(2-) <-> diphosphate(3-) + GDP-alpha-D-mannose in the intracellular. GTP:alpha-D-mannose-1-phosphate guanylyltransferase (EC 2.7.7.13), encoded by PputGB1_4572 or MetaCyc_GIXB_4650_MONOMER. KEGG R00885.
- H2O + 2 NAD(+) + GDP-alpha-D-mannose <-> 3 H(+) + 2 NADH(2-) + GDP-D-mannuronate in the intracellular. GDP-D-mannose:NAD+ 6-oxidoreductase (EC 1.1.1.132), encoded by PputGB1_4561 or MetaCyc_GIXB_4639_MONOMER. KEGG R00880.
- H(+) + GDP-alpha-D-mannose + phosphate <-> H(+) + GDP(2-) + alpha-D-mannose 1-phosphate(2-) in the intracellular. GDP:D-mannose-1-phosphate guanylyltransferase (EC 2.7.7.22), encoded by PputGB1_4572. KEGG R00883.
- L-rhamnofuranose <-> L-rhamnopyranose in the intracellular. R02438, no gene assigned. KEGG R02438.
- alginate <-> alginate in the intracellular. Poly(beta-D-1,4-mannuronide) lyase (EC 4.2.2.11, 4.2.2.3), encoded by PputGB1_4568. KEGG R03706.

Genes: PputGB1_5009, MetaCyc_GIXB_5094_MONOMER, PputGB1_4716, MetaCyc_GIXB_4799_MONOMER, PputGB1_5090, MetaCyc_GIXB_5175_MONOMER, PputGB1_0827, PputGB1_0829, PputGB1_4572, PputGB1_4917, MetaCyc_GIXB_4650_MONOMER, PputGB1_5338, MetaCyc_GIXB_5423_MONOMER, PputGB1_4568, PputGB1_0828, MetaCyc_GIXB_858_MONOMER, PputGB1_4561, MetaCyc_GIXB_4639_MONOMER, PputGB1_1569

Subsystem: Fructose and mannose metabolism